Cardiolipin Biosynthesis CL(16:0/16:0/18:2(9Z,12Z)/20:1(13Z)) (SMP0080914, PW081930)

Organism: Arabidopsis thaliana
Category: Metabolic

Reactions:
1. NADH + Dihydroxyacetone phosphate + Hydrogen Ion => NAD + Glycerol 3-phosphate; catalysed by Glycerol-3-phosphate dehydrogenase [NAD(+)], chloroplastic (DHAPRD)
2. Palmityl-CoA + Glycerol 3-phosphate => Coenzyme A + LPA(16:0/0:0); catalysed by glycerol-3-phosphate acyltransferase 1 (GPAT1)
3. Palmityl-CoA + LPA(16:0/0:0) => Coenzyme A + PA(16:0/16:0); catalysed by 1-acyl-sn-glycerol-3-phosphate acyltransferase 3 (LPAT3)
4. Transport: PA(16:0/16:0) [Mitochondrial Outer Membrane] => PA(16:0/16:0) [Mitochondrial Inner Membrane]
5. Cytidine triphosphate + PA(16:0/16:0) => Pyrophosphate + CDP-DG(16:0/16:0); catalysed by Phosphatidate cytidylyltransferase 1 (CDS1); EC 2.7.7.41
6. Glycerol 3-phosphate + CDP-DG(16:0/16:0) => Cytidine monophosphate + PGP(16:0/16:0); catalysed by CDP-diacylglycerol--glycerol-3-phosphate 3-phosphatidyltransferase 1, chloroplastic (PGP1); EC 2.7.8.5
7. Water + PGP(16:0/16:0) => PG(16:0/16:0) + Phosphate; catalysed by Putative dual specificity protein phosphatase DSP8 (AT2G35680)
8. PG(16:0/16:0) + CDP-DG(18:2(9Z,12Z)/20:1(13Z)) => Cytidine monophosphate + CL(16:0/16:0/18:2(9Z,12Z)/20:1(13Z)); catalysed by Cardiolipin synthase (CMP-forming), mitochondrial (CLS)

Linked pathways:
Glycolysis via Dihydroxyacetone phosphate

Proteins:
Cardiolipin synthase (CMP-forming), mitochondrial (CLS, Q93YW7); Phosphatidate cytidylyltransferase 1 (CDS1, O04928); 1-acyl-sn-glycerol-3-phosphate acyltransferase 3 (LPAT3, Q9SYC8); Putative dual specificity protein phosphatase DSP8 (AT2G35680, Q9ZQP1); glycerol-3-phosphate acyltransferase 1 (GPAT1, Q9SHJ5); CDP-diacylglycerol--glycerol-3-phosphate 3-phosphatidyltransferase 1, chloroplastic (PGP1, O80952); Glycerol-3-phosphate dehydrogenase [NAD(+)] 1, chloroplastic (DHAPRD, Q9SCX9)

Metabolites:
CDP-DG(16:0/16:0); CDP-DG(18:2(9Z,12Z)/20:1(13Z)); CL(16:0/16:0/18:2(9Z,12Z)/20:1(13Z)); Coenzyme A; Cytidine monophosphate; Cytidine triphosphate; Dihydroxyacetone phosphate; Glycerol 3-phosphate; Hydrogen Ion; LPA(16:0/0:0); NAD; NADH; PA(16:0/16:0); PG(16:0/16:0); PGP(16:0/16:0); Palmityl-CoA; Phosphate; Pyrophosphate; Water

Summary:
Cardiolipin (CL) is an important component of the inner mitochondrial membrane, and it is essential for the optimal function of numerous enzymes that are involved in mitochondrial energy metabolism (Wikipedia). Cardiolipin biosynthesis occurs mainly in the mitochondria. All membrane-localized enzymes are coloured dark green in the image. First, dihydroxyacetone phosphate (or glycerone phosphate) from glycolysis is used by the chloroplastic enzyme glycerol-3-phosphate dehydrogenase [NAD(+)] to synthesize sn-glycerol 3-phosphate. Second, the mitochondrial enzyme glycerol-3-phosphate acyltransferase esterifies an acyl-group to the sn-1 position of sn-glycerol 3-phosphate to form 1-acyl-sn-glycerol 3-phosphate (lysophosphatidic acid or LPA). Third, the enzyme 1-acyl-sn-glycerol-3-phosphate acyltransferase converts LPA into phosphatidic acid (PA or 1,2-diacyl-sn-glycerol 3-phosphate) by esterifying an acyl-group to the sn-2 position of the glycerol backbone. PA is then transferred to the inner mitochondrial membrane to continue cardiolipin synthesis. Fourth, magnesium-dependent phosphatidate cytidylyltransferase catalyzes the conversion of PA into CDP-diacylglycerol. Fifth, CDP-diacylglycerol--glycerol-3-phosphate 3-phosphatidyltransferase synthesizes phosphatidylglycerophosphate (PGP). Sixth, phosphatidylglycerophosphatase and protein-tyrosine phosphatase dephosphorylates PGP to form phosphatidylglycerol (PG). Last, cardiolipin synthase catalyzes the synthesis of cardiolipin by transferring a phosphatidyl group from a second CDP-diacylglycerol to PG. It requires a divalent metal cation cofactor.